SRR9275152.asm1 (Gibbons-Lab/2021_microbiome_course_data): Phosphate and sulfur
Organism: an organism or community that the file does not name
3 reactions.
The model file names no subsystems; reactions are grouped by the subsystem or pathway that their identifiers have in BiGG, VMH, KEGG or MetaCyc, so a group may be only a fragment of its pathway.

1. FMN dependent monooxygenase  hexanesulfonate
   Flavin mononucleotide reduced C17H21N4O9P + Hexanesulfonate + O2 → FMN C17H19N4O9P + H2O + H+ + Hexanal + Sulfite  (cytosol)

2. FMN dependent monooxygenase  taurine
   Flavin mononucleotide reduced C17H21N4O9P + O2 + Taurine → Aminoacetaldehyde C2H5NO + FMN C17H19N4O9P + H2O + H+ + Sulfite  (cytosol)

3. FmnRD dependent monooxygenase  methanesulfonate
   Flavin mononucleotide reduced C17H21N4O9P + Methanesulfonate + O2 → Formaldehyde + FMN C17H19N4O9P + H2O + H+ + Sulfite  (cytosol)